One subsystem of Lactobacillus plantarum strain I61 (Tjmoutinho/Lactobacillus), a genome-scale metabolic model of Lactiplantibacillus plantarum: 11 reactions and 7 genes.
The model file names no subsystems; reactions are grouped by the subsystem or pathway that their identifiers have in BiGG, VMH, KEGG or MetaCyc, so a group may be only a fragment of its pathway.

1. 5-methyltetrahydrofolate:NADP+ oxidoreductase, EC 1.5.1.20
   NADP + 5-Methyltetrahydrofolate <=> NADPH + H+ + 5-10-Methylenetetrahydrofolate  (cytosol)
   Genes: 1590_._324_._peg_._6

2. 5,10-methylenetetrahydrofolate:NADP+ oxidoreductase, EC 1.5.1.5
   NADP + 5-10-Methylenetetrahydrofolate <=> NADPH + 5-10-Methenyltetrahydrofolate  (cytosol)
   Genes: 1590_._324_._peg_._177 and 1590_._324_._peg_._177

3. 5,10-Methenyltetrahydrofolate 5-hydrolase(decyclizing), EC 3.5.4.9
   H2O + 5-10-Methenyltetrahydrofolate <=> H+ + 10-Formyltetrahydrofolate  (cytosol)
   Genes: 1590_._324_._peg_._337 or (1590_._324_._peg_._177 and 1590_._324_._peg_._177)

4. Formate:tetrahydrofolate ligase (ADP-forming), EC 6.3.4.3
   ATP + Formate + Tetrahydrofolate <=> ADP + Phosphate + 10-Formyltetrahydrofolate  (cytosol)
   Genes: 1590_._324_._peg_._337

5. rxn03005, EC 2.1.2.2
   2 H+ + Tetrahydrofolate + N-Formyl-GAR <=> H2O + 5-10-Methenyltetrahydrofolate + GAR  (cytosol)
   Genes: 1590_._324_._peg_._1956

6. S-Aminomethyldihydrolipoylprotein:(6S)-tetrahydrofolate aminomethyltransferase (ammonia-forming), EC 2.1.2.10
   H2O + 5-10-Methenyltetrahydrofolate <=> H+ + 5-Formyltetrahydrofolate  (cytosol)
   Genes: 1590_._324_._peg_._1956

7. 5-Formyltetrahydrofolate:L-glutamate N-formiminotransferase, EC 2.1.2.5
   L-Glutamate + 5-Formyltetrahydrofolate <=> H+ + Tetrahydrofolate + N-Formyl-L-glutamate  (cytosol)
   Genes: 1590_._324_._peg_._193

8. 5,6,7,8-Tetrahydrofolate:NADP+ oxidoreductase, EC 1.5.1.3
   NADP + Tetrahydrofolate <=> NADPH + H+ + Dihydrofolate  (cytosol)
   Genes: 1590_._324_._peg_._1063

9. Dihydrofolate:NADP+ oxidoreductase, EC 1.5.1.3
   NADP + Dihydrofolate <=> NADPH + H+ + Folate  (cytosol)
   Genes: 1590_._324_._peg_._1063

10. 5-Formyltetrahydrofolate cyclo-ligase (ADP-forming), EC 6.3.3.2
   ATP + 5-Formyltetrahydrofolate => ADP + Phosphate + 5-10-Methenyltetrahydrofolate  (cytosol)
   Genes: 1590_._324_._peg_._151

11. 5-methyltetrahydrofolate:NAD+ oxidoreductase, EC 1.5.1.20
   NAD + 5-Methyltetrahydrofolate <=> NADH + H+ + 5-10-Methylenetetrahydrofolate  (cytosol)
   Genes: 1590_._324_._peg_._6

Genes: 1590_._324_._peg_._6, 1590_._324_._peg_._177, 1590_._324_._peg_._193, 1590_._324_._peg_._337, 1590_._324_._peg_._151, 1590_._324_._peg_._1956, 1590_._324_._peg_._1063

Subsystem: One carbon pool by folate